GCF_022693545.1 (pascalaldo/bigg_models_data): Galactose metabolism
Organism: an organism or community that the file does not name
4 reactions and 4 genes.
The model file names no subsystems; reactions are grouped by the subsystem or pathway that their identifiers have in BiGG, VMH, KEGG or MetaCyc, so a group may be only a fragment of its pathway.

- D-Galactose 6-phosphate <-> D-Tagatose 6-phosphate in the cytosol. Galactose-6-phosphate isomerase, encoded by CLOINNGCF_022693545_00250. MetaNetX MNXR99928.
- CTP + D-Tagatose 6-phosphate -> CDP + H+ + D-Tagatose 1,6-biphosphate in the cytosol. CT6PT, encoded by CLOINNGCF_022693545_16220.
- D-Tagatose 6-phosphate + UTP -> H+ + D-Tagatose 1,6-biphosphate + UDP in the cytosol. UT6PT, encoded by CLOINNGCF_022693545_16220.
- Beta D-Galactose -> D-Galactose in the cytosol. Aldose 1-epimerase (galactose) (EC 5.1.3.3), encoded by CLOINNGCF_022693545_03105 or CLOINNGCF_022693545_05060. Rhea 28675, 28676; MetaNetX MNXR99987.